AGORA2 Staphylococcus aureus M0035: Transport, extracellular (part 1 of 2)
Organism: Staphylococcus aureus M0035
186 reactions and 144 genes.

- 2-Oxobutanoate [extracellular space] + H+ [extracellular space] <=> 2-Oxobutanoate [cytosol] + H+ [cytosol]. 2-Oxobutanoate transport via proton symport, reversible, no gene assigned.
- Acetaldehyde [extracellular space] <=> Acetaldehyde [cytosol]. Acetaldehyde Reversible Transport, no gene assigned. MetaNetX MNXR95212.
- N-acetyl-D-glucosamine [extracellular space] + Phosphoenolpyruvate [cytosol] => N-acetyl-D-glucosamine 6-phosphate(2-) [cytosol] + Pyruvate [cytosol]. N-Acetyl-D-glucosamine transport via PEP:Pyr PTS (EC 2.7.1.69), encoded by SWG_RS06835 and unknown gene and (SWG_RS10280 or SWG_RS16415) and (SWG_RS10280 or SWG_RS16415). MetaNetX MNXR81468.
- N-acetylneuraminate [extracellular space] + ATP [cytosol] + H2O [cytosol] => N-acetylneuraminate [cytosol] + ADP [cytosol] + H+ [cytosol] + phosphate [cytosol]. N-acetylneuraminic acid uptake via ABC transporter, no gene assigned.
- (R)-Acetoin [extracellular space] <=> (R)-Acetoin [cytosol]. R acetoin diffusion, no gene assigned.
- Acetate [extracellular space] <=> Acetate [cytosol]. acetate transporter, no gene assigned.
- Adenosine [extracellular space] + H+ [extracellular space] <=> Adenosine [cytosol] + H+ [cytosol]. Adenosine Transport Cnt3, encoded by SWG_RS04180. MetaNetX MNXR491.
- 2-Oxoglutarate [extracellular space] + H+ [extracellular space] <=> 2-Oxoglutarate [cytosol] + H+ [cytosol]. 2-oxoglutarate reversible transport via symport, encoded by SWG_RS15100. MetaNetX MNXR599.
- L-alanyl-L-aspartate [extracellular space] + ATP [cytosol] + H2O [cytosol] => ADP [cytosol] + L-alanyl-L-aspartate [cytosol] + H+ [cytosol] + phosphate [cytosol]. L-alanyl-L-aspartate transport via ABC system, encoded by (SWG_RS06390 or SWG_RS06370) or (SWG_RS06360 or SWG_RS06400) or (SWG_RS06365 or SWG_RS06385) or SWG_RS13990 or (SWG_RS16275 or SWG_RS06375 or SWG_RS06380). MetaNetX MNXR66728.
- L-alanyl-L-glutamine [extracellular space] + ATP [cytosol] + H2O [cytosol] => ADP [cytosol] + L-alanyl-L-glutamine [cytosol] + H+ [cytosol] + phosphate [cytosol]. L-alanyl-L-glutamine transport via ABC system, encoded by (SWG_RS06390 or SWG_RS06370) or (SWG_RS06400 or SWG_RS06360) or (SWG_RS06365 or SWG_RS06385) or SWG_RS13990 or (SWG_RS06375 or SWG_RS16275 or SWG_RS06380). MetaNetX MNXR66733.
- L-alanyl-L-glutamate [extracellular space] + ATP [cytosol] + H2O [cytosol] => ADP [cytosol] + L-alanyl-L-glutamate [cytosol] + H+ [cytosol] + phosphate [cytosol]. L-alanyl-L-glutamate transport via ABC system, encoded by (SWG_RS06370 or SWG_RS06390) or (SWG_RS06360 or SWG_RS06400) or (SWG_RS06385 or SWG_RS06365) or SWG_RS13990 or (SWG_RS06380 or SWG_RS06375 or SWG_RS16275). MetaNetX MNXR27782.
- L-alanylglycine [extracellular space] + ATP [cytosol] + H2O [cytosol] => ADP [cytosol] + L-alanylglycine [cytosol] + H+ [cytosol] + phosphate [cytosol]. L-alanylglycine transport via ABC system, encoded by (SWG_RS06370 or SWG_RS06390) or (SWG_RS06400 or SWG_RS06360) or (SWG_RS06385 or SWG_RS06365) or SWG_RS13990 or (SWG_RS06380 or SWG_RS06375 or SWG_RS16275). MetaNetX MNXR66734.
- L-alanyl-L-histidine [extracellular space] + ATP [cytosol] + H2O [cytosol] => ADP [cytosol] + L-alanyl-L-histidine [cytosol] + H+ [cytosol] + phosphate [cytosol]. L-alanyl-L-histidine transport via ABC system, encoded by (SWG_RS06390 or SWG_RS06370) or (SWG_RS06360 or SWG_RS06400) or (SWG_RS06365 or SWG_RS06385) or SWG_RS13990 or (SWG_RS06380 or SWG_RS16275 or SWG_RS06375). MetaNetX MNXR66735.
- L-alanyl-L-leucine [extracellular space] + ATP [cytosol] + H2O [cytosol] => ADP [cytosol] + L-alanyl-L-leucine [cytosol] + H+ [cytosol] + phosphate [cytosol]. L-alanyl-L-leucine transport via ABC system, encoded by (SWG_RS06390 or SWG_RS06370) or (SWG_RS06400 or SWG_RS06360) or (SWG_RS06385 or SWG_RS06365) or SWG_RS13990 or (SWG_RS06375 or SWG_RS16275 or SWG_RS06380). MetaNetX MNXR66736.
- L-alanine [extracellular space] <=> L-alanine [cytosol]. Transport of Alanine via Pat4, encoded by 1157006.3.1217.peg or 1157006.3.1939.peg.
- L-alanyl-L-threonine [extracellular space] + ATP [cytosol] + H2O [cytosol] => ADP [cytosol] + L-alanyl-L-threonine [cytosol] + H+ [cytosol] + phosphate [cytosol]. L-alanyl-L-threonine transport via ABC system, encoded by (SWG_RS06390 or SWG_RS06370) or (SWG_RS06400 or SWG_RS06360) or (SWG_RS06365 or SWG_RS06385) or SWG_RS13990 or (SWG_RS06380 or SWG_RS16275 or SWG_RS06375). MetaNetX MNXR79909.
- L-alanine [extracellular space] + H+ [extracellular space] => L-alanine [cytosol] + H+ [cytosol]. L-alanine transport in via proton symport, encoded by SWG_RS08200.
- L-alanine [extracellular space] + Sodium [extracellular space] => L-alanine [cytosol] + Sodium [cytosol]. Alanine-Sodium Symporter, encoded by SWG_RS06485. MetaNetX MNXR95692.
- Arbutin [extracellular space] + Phosphoenolpyruvate [cytosol] => Arbutin 6-phosphate [cytosol] + Pyruvate [cytosol]. arbutin transport via PEP:Pyr PTS, encoded by unknown gene and SWG_RS06835 and unknown genes. MetaNetX MNXR27756.
- L-arabinose [extracellular space] + ATP [cytosol] + H2O [cytosol] => ADP [cytosol] + L-arabinose [cytosol] + H+ [cytosol] + phosphate [cytosol]. L-arabinose transport via ABC system (EC 3.6.3.17), encoded by SWG_RS16160. MetaNetX MNXR774.
- L-arginine [extracellular space] + ATP [cytosol] + H2O [cytosol] => ADP [cytosol] + L-arginine [cytosol] + H+ [cytosol] + phosphate [cytosol]. L-arginine transport via ABC system (EC 3.6.3.21), encoded by 1157006.3.1374_30.peg. MetaNetX MNXR785.
- L-arginine [extracellular space] + Ornithine [cytosol] <=> L-arginine [cytosol] + Ornithine [extracellular space]. Y+Lat2 Utilized Transport, encoded by 1157006.3.2132.peg or 1157006.3.2270.peg or 1157006.3.631.peg. MetaNetX MNXR30738.
- Arsenobetaine [extracellular space] + ATP [cytosol] + H2O [cytosol] => ADP [cytosol] + Arsenobetaine [cytosol] + H+ [cytosol] + phosphate [cytosol]. arsenobetaine transport in via ABC system, encoded by unknown gene and SWG_RS05165 and unknown gene. MetaNetX MNXR79898.
- Arsenobetaine [extracellular space] + H+ [extracellular space] <=> Arsenobetaine [cytosol] + H+ [cytosol]. arsenobetaine transport in via proton symport, encoded by SWG_RS12630 or SWG_RS08165. MetaNetX MNXR79899.
- arsenite [extracellular space] <=> arsenite [cytosol]. arsenite transport via diffusion, encoded by SWG_RS10505. MetaNetX MNXR854.
- arsenate [extracellular space] <=> arsenate [cytosol]. Arsenate transport via permease, encoded by SWG_RS10505. MetaNetX MNXR66725.
- L-aspartate [extracellular space] + H+ [extracellular space] <=> L-aspartate [cytosol] + H+ [cytosol]. L-aspartate reversible transport via proton symport, encoded by SWG_RS13580. MetaNetX MNXR873.
- ATP [cytosol] + Biotin [extracellular space] + H2O [cytosol] => ADP [cytosol] + Biotin [cytosol] + H+ [cytosol] + phosphate [cytosol]. Biotin transport via ABC system, no gene assigned. MetaNetX MNXR27598.
- Benzamide [extracellular space] + H+ [extracellular space] <=> Benzamide [cytosol] + H+ [cytosol]. Benzamide transport via proton symport, no gene assigned.
- benzoate [cytosol] => benzoate [extracellular space]. beta-glucuronidase reaction product export Benzoate, no gene assigned.
- calcium(2+) [extracellular space] + H+ [cytosol] => calcium(2+) [cytosol] + H+ [extracellular space]. Calcium transport via proton antiport, irreversible, no gene assigned. MetaNetX MNXR1036.
- ATP [cytosol] + Cadmium [cytosol] + H2O [cytosol] => ADP [cytosol] + Cadmium [extracellular space] + H+ [cytosol] + phosphate [cytosol]. cadmium transport out via ABC system (EC 3.6.3.3, 3.6.3.46), encoded by SWG_RS14425. MetaNetX MNXR19981.
- ATP [cytosol] + L-cysteinylglycine [extracellular space] + H2O [cytosol] => ADP [cytosol] + L-cysteinylglycine [cytosol] + H+ [cytosol] + phosphate [cytosol]. L-cysteinylglycine transport via ABC system, encoded by (SWG_RS06390 or SWG_RS06370) or (SWG_RS06400 or SWG_RS06360) or (SWG_RS06365 or SWG_RS06385) or SWG_RS13990 or (SWG_RS06375 or SWG_RS16275 or SWG_RS06380). MetaNetX MNXR1130.
- ATP [cytosol] + Choline [extracellular space] + H2O [cytosol] => ADP [cytosol] + Choline [cytosol] + H+ [cytosol] + phosphate [cytosol]. choline transport via ABC system, encoded by (SWG_RS13900 and SWG_RS13890 and SWG_RS13895 and SWG_RS13885) or SWG_RS05170. MetaNetX MNXR1145.
- Choline [extracellular space] + H+ [extracellular space] <=> Choline [cytosol] + H+ [cytosol]. choline transport via proton symport, reversible, encoded by SWG_RS14705. MetaNetX MNXR1146.
- ATP [cytosol] + Choline sulfate [extracellular space] + H2O [cytosol] => ADP [cytosol] + Choline sulfate [cytosol] + H+ [cytosol] + phosphate [cytosol]. Choline ABC transport, encoded by SWG_RS13885 and SWG_RS13900 and SWG_RS13890 and SWG_RS13895. MetaNetX MNXR1157.
- CO2 [extracellular space] <=> CO2 [cytosol]. CO2 Transporter via Diffusion, no gene assigned. MetaNetX MNXR96810.
- Co2+ [cytosol] <=> Co2+ [extracellular space]. cobalt transport in/out via permease (no H+), encoded by SWG_RS13400 or SWG_RS13550. MetaNetX MNXR82021.
- ATP [cytosol] + L-Carnitine [extracellular space] + H2O [cytosol] => ADP [cytosol] + L-Carnitine [cytosol] + H+ [cytosol] + phosphate [cytosol]. L-carnitine transport via ABC system, encoded by SWG_RS13895 and SWG_RS13890 and SWG_RS13900 and SWG_RS13885. MetaNetX MNXR93923.
- ATP [cytosol] + crotonobetaine [extracellular space] + H2O [cytosol] => ADP [cytosol] + crotonobetaine [cytosol] + H+ [cytosol] + phosphate [cytosol]. Crotono-betaine ABC transport, encoded by SWG_RS05165 and unknown genes. MetaNetX MNXR1315.
- ATP [cytosol] + L-cysteine [extracellular space] + H2O [cytosol] => ADP [cytosol] + L-cysteine [cytosol] + H+ [cytosol] + phosphate [cytosol]. L-cysteine transport via ABC system (EC 3.6.3.21), encoded by SWG_RS13730. MetaNetX MNXR1366.
- Cytidine [extracellular space] + H+ [extracellular space] => Cytidine [cytosol] + H+ [cytosol]. cytidine transport in via proton symport, encoded by SWG_RS04180. MetaNetX MNXR97044.
- Cytidine [extracellular space] + Sodium [extracellular space] => Cytidine [cytosol] + Sodium [cytosol]. Cytidine Transport in via Sodium Symport, encoded by SWG_RS16645. MetaNetX MNXR97045.
- Diacetyl [cytosol] + H+ [extracellular space] => Diacetyl [extracellular space] + H+ [cytosol]. diacetyl transport out via proton antiport, no gene assigned.
- 2-deoxyadenosine [extracellular space] + H+ [extracellular space] <=> 2-deoxyadenosine [cytosol] + H+ [cytosol]. deoxyadenosine transport in via proton symport reversible, encoded by unknown gene and SWG_RS04180. MetaNetX MNXR1406.
- D-alanine [extracellular space] + H+ [extracellular space] <=> D-alanine [cytosol] + H+ [cytosol]. D-Alanine Transport via Proton Symport, encoded by (SWG_RS13850 or SWG_RS10135) or SWG_RS08200 or (unknown gene and (SWG_RS13850 or SWG_RS10135)). MetaNetX MNXR97135.
- Deoxycytidine [extracellular space] + H+ [extracellular space] <=> Deoxycytidine [cytosol] + H+ [cytosol]. deoxycytidine transport in via proton symport reversible, encoded by SWG_RS04180. MetaNetX MNXR1480.
- ATP [cytosol] + Gemcitabine [extracellular space] + H2O [cytosol] => ADP [cytosol] + Gemcitabine [cytosol] + H+ [cytosol] + phosphate [cytosol]. Gemcitabine (2,2-difluorodeoxycytidine) Purine nucleoside ABC transporter, no gene assigned.
- 2,2-Difluorodeoxyuridine [cytosol] => 2,2-Difluorodeoxyuridine [extracellular space]. 2,2-Difluorodeoxyuridine export, no gene assigned.
- Deoxyguanosine [extracellular space] + H+ [extracellular space] => Deoxyguanosine [cytosol] + H+ [cytosol]. deoxyguanosine transport in via proton symport, encoded by SWG_RS04180. MetaNetX MNXR1529.
- Deoxyinosine [extracellular space] + H+ [extracellular space] => Deoxyinosine [cytosol] + H+ [cytosol]. deoxyinosine transport in via proton symport, encoded by SWG_RS04180. MetaNetX MNXR1603.
- ATP [cytosol] + 2-deoxy-D-ribose [extracellular space] + H2O [cytosol] => ADP [cytosol] + 2-deoxy-D-ribose [cytosol] + H+ [cytosol] + phosphate [cytosol]. Deoxyribose transport via ABC system, encoded by unknown genes and SWG_RS16435. MetaNetX MNXR53371.
- H+ [extracellular space] + D-serine [extracellular space] <=> H+ [cytosol] + D-serine [cytosol]. d_Serine transport via proton symport, encoded by SWG_RS10135 or SWG_RS13850. MetaNetX MNXR1803.
- Deoxyuridine [extracellular space] + H+ [extracellular space] => Deoxyuridine [cytosol] + H+ [cytosol]. deoxyuridine transport in via proton symport, encoded by SWG_RS04180. MetaNetX MNXR1815.
- H+ [extracellular space] + D-lactate [extracellular space] <=> H+ [cytosol] + D-lactate [cytosol]. D-Lactate Transport via Proton Symport, no gene assigned. MetaNetX MNXR97838.
- Ethanol [extracellular space] + H+ [extracellular space] <=> Ethanol [cytosol] + H+ [cytosol]. ethanol reversible transport via proton symport, no gene assigned.
- L-Fucose 1-phosphate [extracellular space] + 2 phosphate [cytosol] <=> L-Fucose 1-phosphate [cytosol] + 2 phosphate [extracellular space]. Fucose 1-phosphate transport via phosphate antiport, encoded by SWG_RS16200. MetaNetX MNXR2335.
- ATP [cytosol] + Fe2+ [extracellular space] + H2O [cytosol] => ADP [cytosol] + Fe2+ [cytosol] + H+ [cytosol] + phosphate [cytosol]. iron (II) transport via ABC system, encoded by SWG_RS14550 or SWG_RS14390. MetaNetX MNXR2211.
- ATP [cytosol] + Fe3+ [extracellular space] + H2O [cytosol] => ADP [cytosol] + Fe3+ [cytosol] + H+ [cytosol] + phosphate [cytosol]. iron (III) transport via ABC system (EC 3.6.3.30), no gene assigned. MetaNetX MNXR2227.
- Fe3+ [extracellular space] => Fe3+ [cytosol]. iron III transport, encoded by SWG_RS16790 and SWG_RS16795. MetaNetX MNXR2228.
- ATP [cytosol] + Ferrichrome [extracellular space] + H2O [cytosol] => ADP [cytosol] + Ferrichrome [cytosol] + H+ [cytosol] + phosphate [cytosol]. Ferrichrome transport via ABC module, encoded by (SWG_RS05235 and SWG_RS05230 and (SWG_RS05225 or SWG_RS05220)) or (SWG_RS04800 and unknown genes or (SWG_RS12585 and SWG_RS12580) or (SWG_RS12590 or SWG_RS15680 or SWG_RS06605). MetaNetX MNXR2233.
- ATP [cytosol] + 2 Citrate [extracellular space] + Fe3+ [extracellular space] + H2O [cytosol] => ADP [cytosol] + 2 Citrate [cytosol] + Fe3+ [cytosol] + H+ [cytosol] + phosphate [cytosol]. iron (III) dicitrate transport via ABC system, encoded by SWG_RS04615. MetaNetX MNXR2236.
- Formate [extracellular space] + H+ [extracellular space] <=> Formate [cytosol] + H+ [cytosol]. formate transport in via proton symport, encoded by SWG_RS16605 or SWG_RS13675. MetaNetX MNXR2278.
- D-Fructose [extracellular space] + Phosphoenolpyruvate [cytosol] => D-Fructose 1-phosphate [cytosol] + Pyruvate [cytosol]. D-fructose transport via PEP:Pyr PTS, encoded by unknown gene and SWG_RS06835 and SWG_RS05055 and SWG_RS05055 and SWG_RS05055. MetaNetX MNXR82881.
- D-Glucose 6-phosphate [extracellular space] + 2 phosphate [cytosol] => D-Glucose 6-phosphate [cytosol] + 2 phosphate [extracellular space]. Glucose-6-phosphate transport via phosphate antiport, encoded by SWG_RS16200. MetaNetX MNXR69086.
- galactitol [extracellular space] + Phosphoenolpyruvate [cytosol] => Galactitol 1-phosphate [cytosol] + Pyruvate [cytosol]. Galactitol transport via PEP:Pyr PTS, encoded by SWG_RS16320 and SWG_RS16315 and SWG_RS06835 and unknown gene and SWG_RS16325. MetaNetX MNXR2532.
- ATP [cytosol] + D-Galactose [extracellular space] + H2O [cytosol] => ADP [cytosol] + D-Galactose [cytosol] + H+ [cytosol] + phosphate [cytosol]. D-galactose transport via ABC system (EC 3.6.3.17), no gene assigned. MetaNetX MNXR50923.
- D-Glucosamine [extracellular space] + Phosphoenolpyruvate [cytosol] => D-Glucosamine 6-phosphate [cytosol] + Pyruvate [cytosol]. D-glucosamine transport via PEP:Pyr PTS, encoded by SWG_RS06835 and unknown gene. MetaNetX MNXR2545.
- ATP [cytosol] + gamma-butyrobetaine [extracellular space] + H2O [cytosol] => ADP [cytosol] + gamma-butyrobetaine [cytosol] + H+ [cytosol] + phosphate [cytosol]. gbbtn[c] ABC transport, encoded by unknown gene and SWG_RS05165 and unknown gene. MetaNetX MNXR93926.
- D-gluconate [extracellular space] + H+ [extracellular space] <=> D-gluconate [cytosol] + H+ [cytosol]. D-gluconate transport via proton symport, reversible, encoded by SWG_RS14165. MetaNetX MNXR2667.
- ATP [cytosol] + D-glucose [extracellular space] + H2O [cytosol] => ADP [cytosol] + D-glucose [cytosol] + H+ [cytosol] + phosphate [cytosol]. D-glucose transport via ABC system (EC 3.6.3.17), encoded by SWG_RS16160. MetaNetX MNXR93922.
- D-glucose [extracellular space] + Phosphoenolpyruvate [cytosol] => D-Glucose 6-phosphate [cytosol] + Pyruvate [cytosol]. D-glucose transport via PEP:Pyr PTS, encoded by ((SWG_RS14330 or SWG_RS16045) and (SWG_RS14330 or SWG_RS16045 or SWG_RS08520) and (SWG_RS14330 or SWG_RS16045)) or ((SWG_RS14330 or SWG_RS16045 or SWG_RS08520) and (SWG_RS16045 or SWG_RS14330) and SWG_RS06835 and unknown gene and (SWG_RS16045 or SWG_RS14330)) or (SWG_RS16300 and SWG_RS16300). MetaNetX MNXR93928.
- ATP [cytosol] + L-glutamine [extracellular space] + H2O [cytosol] => ADP [cytosol] + L-glutamine [cytosol] + H+ [cytosol] + phosphate [cytosol]. L-glutamine transport via ABC system (EC 3.6.3.21), encoded by 1157006.3.1373_24.peg. MetaNetX MNXR2704.
- ATP [cytosol] + L-glutamate [extracellular space] + H2O [cytosol] => ADP [cytosol] + L-glutamate [cytosol] + H+ [cytosol] + phosphate [cytosol]. L-glutamate transport via ABC system (EC 3.6.3.21), encoded by SWG_RS10955. MetaNetX MNXR39726.
- L-glutamate [extracellular space] + H+ [extracellular space] <=> L-glutamate [cytosol] + H+ [cytosol]. L-glutamate transport via proton symport, reversible, encoded by SWG_RS13580. MetaNetX MNXR31615.
- ATP [cytosol] + Glycyl-L-asparagine [extracellular space] + H2O [cytosol] => ADP [cytosol] + Glycyl-L-asparagine [cytosol] + H+ [cytosol] + phosphate [cytosol]. Glycyl-L-asparagine transport via ABC system, encoded by (SWG_RS06390 or SWG_RS06370) or (SWG_RS06400 or SWG_RS06360) or (SWG_RS06365 or SWG_RS06385) or SWG_RS13990 or (SWG_RS06375 or SWG_RS16275 or SWG_RS06380). MetaNetX MNXR66738.
- ATP [cytosol] + Glycyl-L-aspartate [extracellular space] + H2O [cytosol] => ADP [cytosol] + Glycyl-L-aspartate [cytosol] + H+ [cytosol] + phosphate [cytosol]. Glycyl-L-aspartate transport via ABC system, encoded by (SWG_RS06390 or SWG_RS06370) or (SWG_RS06400 or SWG_RS06360) or (SWG_RS06385 or SWG_RS06365) or SWG_RS13990 or (SWG_RS06380 or SWG_RS06375 or SWG_RS16275). MetaNetX MNXR66732.
- ATP [cytosol] + glycine betaine [extracellular space] + H2O [cytosol] => ADP [cytosol] + glycine betaine [cytosol] + H+ [cytosol] + phosphate [cytosol]. Glycine betaine transport via ABC system, encoded by (unknown gene and SWG_RS05165 and unknown gene) or SWG_RS05165. MetaNetX MNXR2744.
- glycine betaine [extracellular space] + H+ [extracellular space] <=> glycine betaine [cytosol] + H+ [cytosol]. Glycine betaine transport via proton symport, reversible, encoded by SWG_RS08165 or SWG_RS12630. MetaNetX MNXR2745.
- Glycerol 3-phosphate [extracellular space] + H+ [extracellular space] => Glycerol 3-phosphate [cytosol] + H+ [cytosol]. glycerol-3-phosphate transport in via proton symport irreversible, encoded by SWG_RS16760.
- ATP [cytosol] + Gly-Cys [extracellular space] + H2O [cytosol] => ADP [cytosol] + Gly-Cys [cytosol] + H+ [cytosol] + phosphate [cytosol]. Gly-Cys ABC transporter, encoded by (SWG_RS06370 or SWG_RS06390) or (SWG_RS06360 or SWG_RS06400) or (SWG_RS06385 or SWG_RS06365) or SWG_RS13990 or (SWG_RS16275 or SWG_RS06375 or SWG_RS06380). MetaNetX MNXR29608.
- Glycerol [cytosol] <=> Glycerol [extracellular space]. Glycerol Transport via Channel, encoded by SWG_RS07910. MetaNetX MNXR100343.
- ATP [cytosol] + Glycyl-L-glutamine [extracellular space] + H2O [cytosol] => ADP [cytosol] + Glycyl-L-glutamine [cytosol] + H+ [cytosol] + phosphate [cytosol]. Glycyl-L-glutamine transport via ABC system, encoded by (SWG_RS06390 or SWG_RS06370) or (SWG_RS06360 or SWG_RS06400) or (SWG_RS06385 or SWG_RS06365) or SWG_RS13990 or (SWG_RS06380 or SWG_RS16275 or SWG_RS06375). MetaNetX MNXR66739.
- ATP [cytosol] + Glycyl-L-glutamate [extracellular space] + H2O [cytosol] => ADP [cytosol] + Glycyl-L-glutamate [cytosol] + H+ [cytosol] + phosphate [cytosol]. Glycyl-L-glutamate transport via ABC system, encoded by (SWG_RS06390 or SWG_RS06370) or (SWG_RS06400 or SWG_RS06360) or (SWG_RS06385 or SWG_RS06365) or SWG_RS13990 or (SWG_RS06380 or SWG_RS16275 or SWG_RS06375). MetaNetX MNXR66729.
- Glycylleucine [extracellular space] + H+ [extracellular space] => Glycylleucine [cytosol] + H+ [cytosol]. Transport of Glycylleucine by the Apical Pept1 Amino Acid Transporters, encoded by (SWG_RS06370 or SWG_RS06390) or (SWG_RS06400 or SWG_RS06360) or (SWG_RS06365 or SWG_RS06385) or SWG_RS13990 or (SWG_RS06380 or SWG_RS16275 or SWG_RS06375). MetaNetX MNXR100350.
- ATP [cytosol] + Glycyl-L-methionine [extracellular space] + H2O [cytosol] => ADP [cytosol] + Glycyl-L-methionine [cytosol] + H+ [cytosol] + phosphate [cytosol]. Glycyl-L-methionine transport via ABC system, encoded by (SWG_RS06370 or SWG_RS06390) or (SWG_RS06360 or SWG_RS06400) or (SWG_RS06385 or SWG_RS06365) or SWG_RS13990 or (SWG_RS06380 or SWG_RS06375 or SWG_RS16275). MetaNetX MNXR66730.
- ATP [cytosol] + Glycylphenylalanine [extracellular space] + H2O [cytosol] => ADP [cytosol] + Glycylphenylalanine [cytosol] + H+ [cytosol] + phosphate [cytosol]. Glycyl-L-phenylalanine transport via ABC system, encoded by (SWG_RS06370 or SWG_RS06390) or (SWG_RS06360 or SWG_RS06400) or (SWG_RS06385 or SWG_RS06365) or SWG_RS13990 or (SWG_RS06380 or SWG_RS16275 or SWG_RS06375). MetaNetX MNXR29610.